ARACHIDONIC ACID METABOLISM in an organism or community that the file does not name
Subsystem of reduced_model_WT_P2_Bio143 (LewisLabUCSD/iCHO3K), a genome-scale metabolic model of an organism or community that the file does not name. It holds 12 reactions and 16 genes.

1. GapFill-R07034
   2 reduced glutathione + 5-hydroperoxy-6-trans-8,11,14-cis-eicosatetraenoate <=> h2o + oxidized glutathione + 5(s)-hete  (cytosol)
   Genes: Gpx2 or Gpx7 or Gpx3 or Gpx6 or Gpx5 or Gpx1 or Gpx8

2. RE3475
   o2 + 2 5(s)-hete => 2 5,15-dihete  (cytosol)
   Genes: Alox15

3. RE3476
   NADP+ + 5(s)-hete <=> H+ + NADPH + 5-oxo-(6e,8z,11z,14z)-eicosatetraenoic acid  (cytosol)
   Genes: Chcr2 or LOC100752270 or Chcr1

4. Carbonyl Reductase (NADPH)
   NADP+ + 5,12-dihydroxy-6,8,10,14-eicosatetraenoic acid <=> H+ + NADPH + 5-oxo-(6e,8z,11z,14z)-eicosatetraenoic acid  (cytosol)
   Genes: LOC100771290 or Cbr3

5. RE3526
   o2 + 2 5-oxo-(6e,8z,11z,14z)-eicosatetraenoic acid => 2 5-oxo-12(s)-hydroxy-eicosa-6e,8z,10e,14z-tetraenoate  (cytosol)
   Genes: Alox12

6. RE3470
   NADP+ + 5,12-dihydroxy-6,8,10,14-eicosatetraenoic acid <=> H+ + NADPH + 5-oxo-12(s)-hydroxy-eicosa-6e,8z,10e,14z-tetraenoate  (cytosol)
   Genes: Chcr2 or LOC100752270 or Chcr1

7. Arachidonate:Oxygen 12-Oxidoreductase
   o2 + arachidonic acid => 12(S)-HPETE  (endoplasmic reticulum)
   Genes: Alox12

8. Glutathione Peroxidase
   12(S)-HPETE <=> (5z,9e,14z)-(8xi,11r,12s)-11,12-epoxy-8-hydroxyicosa-5,9,14-trienoate  (endoplasmic reticulum)
   Genes: Gpx7 or Prdx6 or Gpx8 or Gpx4 or Gpx2 or Gpx6 or Gpx3 or Gpx5 or Gpx1

9. Arachidonate:Oxygen 12-Oxidoreductase
   o2 + arachidonic acid => 12(S)-HPETE  (peroxisome)
   Genes: Alox12

10. Glutathione Peroxidase
   12(S)-HPETE <=> (5z,9e,14z)-(8xi,11r,12s)-11,12-epoxy-8-hydroxyicosa-5,9,14-trienoate  (peroxisome)
   Genes: Gpx7 or Prdx6 or Gpx8 or Gpx4 or Gpx2 or Gpx6 or Gpx3 or Gpx5 or Gpx1

11. RE3520
   12(S)-HPETE <=> (5z,9e,14z)-(8xi,11r,12s)-11,12-epoxy-8-hydroxyicosa-5,9,14-trienoate  (cytosol)
   Genes: Gpx4

12. RE3520
   12(S)-HPETE <=> (5z,9e,14z)-(8xi,11r,12s)-11,12-epoxy-8-hydroxyicosa-5,9,14-trienoate  (extracellular space)
   Genes: Gpx5 or Gpx6 or Gpx7 or Gpx3

Genes: Gpx2, Gpx7, Gpx3, Gpx6, Gpx5, Gpx1, Gpx8, LOC100771290, Cbr3, Alox12, Prdx6, Gpx4, Chcr2, LOC100752270, Chcr1, Alox15